A KEGG organism pathway
Organism: Sphingorhabdus sp. SMR4y (Prokaryotes > Bacteria > Alphaproteobacteria > Sphingorhabdus)
Projected from a reference pathway through KEGG orthologs, so not all of it need apply to this organism.

## Interactions and regulation (reference wiring, genes placed by orthology)
  Key: -> activation, -| inhibition, => induced expression, =| repressed expression, --- binding, -+- dissociation, ..> indirect effect, -/- lost interaction, ... state change.
  glxR/crp/SPHFLASMR4Y_02449 [crp] => zur

## Genes
  hfq (SPHFLASMR4Y_00772): RNA-binding protein Hfq [K03666]
  luxR (SPHFLASMR4Y_00408): HTH-type transcriptional regulator LuxR [K10913]
  trpE (SPHFLASMR4Y_01081): anthranilate synthase component 1 [K01657; EC 4.1.3.27]
  guaA (SPHFLASMR4Y_01086): GMP synthetase [K01658; EC 4.1.3.27]
  aroH (SPHFLASMR4Y_03007): phospho-2-dehydro-3-deoxyheptonate aldolase [K01626; EC 2.5.1.54]
  fixJ (SPHFLASMR4Y_02875): DNA-binding response regulator [K07667]
  paaF (SPHFLASMR4Y_01149): 2,3-dehydroadipyl-CoA hydratase [K13816]
  prpE (SPHFLASMR4Y_00456): propionyl-CoA synthetase [K01897; EC 6.2.1.3]
  prpE (SPHFLASMR4Y_02365): propionyl-CoA synthetase [K01897; EC 6.2.1.3]
  prpE (SPHFLASMR4Y_02372): propionyl-CoA synthetase [K01897; EC 6.2.1.3]
  prpE (SPHFLASMR4Y_02962): propionate--CoA ligase [K01897; EC 6.2.1.3]
  prpE (SPHFLASMR4Y_03215): acyl-CoA synthetase [K01897; EC 6.2.1.3]
  glxR (SPHFLASMR4Y_00602): CRP-like cAMP-activated global transcriptional regulator [K10914]
  crp (SPHFLASMR4Y_01076): CRP-like cAMP-activated global transcriptional regulator [K10914]
  SPHFLASMR4Y_02449: transcriptional activator FtrB [K10914]
  zur (SPHFLASMR4Y_02205): zinc uptake regulation protein [K09823]
  ribA (SPHFLASMR4Y_03341): GTP cyclohydrolase-2 [K01497; EC 3.5.4.25]
  ribD (SPHFLASMR4Y_02414): riboflavin biosynthesis protein RibD [K11752; EC 3.5.4.26, 1.1.1.193]
  ttgI (SPHFLASMR4Y_00790): toluene efflux pump outer membrane protein TtgI [K18139]
  oppA (SPHFLASMR4Y_03249): periplasmic oligopeptide-binding protein [K15580]
  oppB (SPHFLASMR4Y_01845): oligopeptide transport system permease protein OppB [K15581]
  oppC (SPHFLASMR4Y_01844): oligopeptide transport system permease protein OppC [K15582]
  glnQ (SPHFLASMR4Y_01843): glutamine ABC transporter ATP-binding protein [K10823, K15583]
  gsiB (SPHFLASMR4Y_03248): glutathione-binding protein GsiB [K02035]
  yidC (SPHFLASMR4Y_02504): membrane protein insertase YidC [K03217]
  SPHFLASMR4Y_01996: preprotein translocase subunit SecE [K03073]
  SPHFLASMR4Y_01078: preprotein translocase subunit SecG [K03075]
  SPHFLASMR4Y_01416: preprotein translocase subunit SecY [K03076]
  SPHFLASMR4Y_01372: preprotein translocase subunit YajC [K03210]
  SPHFLASMR4Y_01057: preprotein translocase subunit SecA [K03070; EC 7.4.2.8]
  ftsY (SPHFLASMR4Y_00868): signal recognition particle receptor FtsY [K03110]
  secB (SPHFLASMR4Y_02497): protein-export protein SecB [K03071]
  ffh (SPHFLASMR4Y_00864): signal recognition particle protein [K03106; EC 3.6.5.4]

## Compounds on the reference map, across all species
Oxygen; Orthophosphate; Sulfate; Succinate semialdehyde; 4-Aminobutanoate; L-Noradrenaline; L-Adrenaline; L-Fucose; N-Butyryl-L-homoserine lactone; N-(3-Oxooctanoyl)homoserine lactone; N-Heptanoylhomoserine lactone; N-(3-Hydroxy-7-cis-tetradecenoyl)homoserine lactone; 2-Heptyl-3-hydroxy-quinolone; AI-2; 3',5'-Cyclic diGMP; CAI-1; N-Acyl-L-homoserine lactone; cis-11-Methyl-2-dodecenoic acid; 2-Heptyl-4(1H)-quinolone; N-(4-Coumaroyl)-L-homoserine lactone; (4S)-4-Hydroxy-5-phosphooxypentane-2,3-dione; N-(3-Hydroxybutanoyl)-L-homoserine lactone; N-Hexanoyl-L-homoserine lactone; N-(3-Oxohexanoyl)-L-homoserine lactone; N-Octanoyl-L-homoserine lactone; N-3-Hydroxyoctanoyl-L-homoserine lactone; N-3-Oxo-dodecanoyl-L-homoserine lactone; cis-2-Dodecenoic acid; AIP-1; CSP; CSP; Blp; SHP2; SHP3; cCF10; iCF10; cAD1; iAD1; ComX pheromone; PhrA pentapeptide; PhrC pentapeptide; PhrE pentapeptide; PhrF pentapeptide; PhrG pentapeptide; PhrH pentapeptide; PhrK pentapeptide; NprX peptide; PapR peptide; AIP-2; AIP-3; AIP-4; AgrD peptide; AgrD1 peptide; GBAP; R-THMF

The pathway described above: Quorum sensing - Sphingorhabdus sp. SMR4y
KEGG pathway sfla02024
Class: Cellular Processes > Cellular community - prokaryotes

Quorum sensing (QS) is a regulatory system that allows bacteria to share information about cell density and adjust gene expression accordingly. All QS bacteria produce and release chemical signal molecules called autoinducers (AIs) that increase in concentration as a function of cell density. The most commonly studied AIs belong to one of the following three categories: acylated homoserine lactones, also referred to as AI-1, used by Gram-negative bacteria; peptide signals, used by Gram-positive bacteria; and AI-2, used by both Gram-negative and Gram-positive bacteria. QS can be divided into at least 4 steps: production of AIs by the bacterial cell; release of AIs, either actively or passively, into the surrounding environment; recognition of AIs by specific receptors; and leading to changes in gene regulation once they exceed a threshold concentration. The processes controlled by QS include virulence, competence, conjugation, antibiotic production, motility, sporulation, and biofilm formation.

## Related pathways
  Flagellar assembly
